One subsystem of AGORA2 Paenisporosarcina sp HGH0030, a genome-scale metabolic model of Paenisporosarcina sp HGH0030, version 2.01: 4 reactions and 2 genes.
Reactions are grouped by the subsystem they have in other AGORA2 strains.

1. Myo-Inositol 1-Phosphatase, EC 3.1.3.25
   H2O + 1D-myo-inositol 1-phosphate(2-) => myo-inositol + phosphate  (cytoplasm)
   Genes: HMPREF1210_RS06435

2. inositol 2 dehydrogenase, EC 1.1.1.18
   myo-inositol + NAD+ => 2-Inosose + H+ + NADH  (cytoplasm)
   Genes: HMPREF1210_RS03475

3. Myo-Inositol 3-Phosphatase, EC 3.1.3.25
   H2O + 1D-myo-inositol 3-phosphate(2-) => myo-inositol + phosphate  (cytoplasm)
   Genes: HMPREF1210_RS06435

4. Myo-Inositol 4-Phosphatase, EC 3.1.3.25
   H2O + 1D-myo-inositol 4-phosphate(2-) => myo-inositol + phosphate  (cytoplasm)
   Genes: HMPREF1210_RS06435

Genes: HMPREF1210_RS03475, HMPREF1210_RS06435

Subsystem: Inositol phosphate metabolism